One subsystem of Male whole body metabolic reconstruction, Harvey. (Digital-Metabolic-Twin-Centre/gpuGEM), a genome-scale metabolic model of Homo sapiens: 47122 reactions and 439 genes (part 194 of 230).
The model file names no subsystems; reactions are grouped by the subsystem or pathway that their identifiers have in BiGG, VMH, KEGG or MetaCyc, so a group may be only a fragment of its pathway.

reaction | equation | compartment | EC | gene rule | PMID
Lung_PCHOLN264_HSABCt | Lung_h2o [cytosol] + Lung_atp [cytosol] + Lung_pcholn24_hs [cytosol] → Lung_h [cytosol] + Lung_adp [cytosol] + Lung_pi [cytosol] + Lung_pcholn24_hs [extracellular space] | several | - | ABCB4 or ABCA1 or ATP8B1 or ATP8B2 or ATP10A | -
Lung_PCHOLN264_HSt1e | Lung_pcholn24_hs [extracellular space] → Lung_pcholn24_hs [cytosol] | several | - | - | -
Lung_PCHOLOLE_HSABCt | Lung_h2o [cytosol] + Lung_atp [cytosol] + Lung_pcholole_hs [cytosol] → Lung_h [cytosol] + Lung_adp [cytosol] + Lung_pi [cytosol] + Lung_pcholole_hs [extracellular space] | several | - | ABCB4 or ABCA1 or ATP8B1 or ATP8B2 or ATP10A | -
Lung_PCHOLOLE_HSt1e | Lung_pcholole_hs [extracellular space] → Lung_pcholole_hs [cytosol] | several | - | - | -
Lung_PCHOLPALME_HSABCt | Lung_h2o [cytosol] + Lung_atp [cytosol] + Lung_pcholpalme_hs [cytosol] → Lung_h [cytosol] + Lung_adp [cytosol] + Lung_pi [cytosol] + Lung_pcholpalme_hs [extracellular space] | several | - | ABCB4 or ABCA1 or ATP8B1 or ATP8B2 or ATP10A | -
Lung_PCHOLPALME_HSt1e | Lung_pcholpalme_hs [extracellular space] → Lung_pcholpalme_hs [cytosol] | several | - | - | -
Lung_PCHOLSTE_HSABCt | Lung_h2o [cytosol] + Lung_atp [cytosol] + Lung_pcholste_hs [cytosol] → Lung_h [cytosol] + Lung_adp [cytosol] + Lung_pi [cytosol] + Lung_pcholste_hs [extracellular space] | several | - | ABCB4 or ABCA1 or ATP8B1 or ATP8B2 or ATP10A | -
Lung_PCHOLSTE_HSt1e | Lung_pcholste_hs [extracellular space] → Lung_pcholste_hs [cytosol] | several | - | - | -
Lung_PE14_HSABCt | Lung_h2o [cytosol] + Lung_atp [cytosol] + Lung_pe14_hs [cytosol] → Lung_h [cytosol] + Lung_adp [cytosol] + Lung_pi [cytosol] + Lung_pe14_hs [extracellular space] | several | - | ATP11A or ATP11C | -
Lung_PEPALM_HSASBCt | Lung_h2o [cytosol] + Lung_atp [cytosol] + Lung_pcholpalm_hs [cytosol] → Lung_h [cytosol] + Lung_adp [cytosol] + Lung_pi [cytosol] + Lung_pcholpalm_hs [extracellular space] | several | - | ABCB4 or ABCA1 or ATP8B1 or ATP8B2 or ATP10A | -
Lung_PEPALM_HSt1e | Lung_pcholpalm_hs [extracellular space] → Lung_pcholpalm_hs [cytosol] | several | - | - | -
Lung_DIGALSGALSIDEATPte | Lung_h2o [cytosol] + Lung_atp [cytosol] + Lung_digalsgalside_hs [cytosol] → Lung_h [cytosol] + Lung_adp [cytosol] + Lung_pi [cytosol] + Lung_digalsgalside_hs [extracellular space] | several | - | ABCB1 or ABCC1 | -
Lung_SPHMYLN_HsATPte | Lung_h2o [cytosol] + Lung_atp [cytosol] + Lung_sphmyln_hs [cytosol] → Lung_h [cytosol] + Lung_adp [cytosol] + Lung_pi [cytosol] + Lung_sphmyln_hs [extracellular space] | several | - | ABCB1 or ABCC1 | -
Lung_SPHMYLN180241_hs_ATPt | Lung_h2o [cytosol] + Lung_atp [cytosol] + Lung_sphmyln180241_hs [cytosol] → Lung_h [cytosol] + Lung_adp [cytosol] + Lung_pi [cytosol] + Lung_sphmyln180241_hs [extracellular space] | several | - | ABCB1 or ABCC1 | -
Lung_SPHMYLN18114_hs_ATPt | Lung_h2o [cytosol] + Lung_atp [cytosol] + Lung_sphmyln18114_hs [cytosol] → Lung_h [cytosol] + Lung_adp [cytosol] + Lung_pi [cytosol] + Lung_sphmyln18114_hs [extracellular space] | several | - | ABCB1 or ABCC1 | -
Lung_SPHMYLN18115_hs_ATPt | Lung_h2o [cytosol] + Lung_atp [cytosol] + Lung_sphmyln18115_hs [cytosol] → Lung_h [cytosol] + Lung_adp [cytosol] + Lung_pi [cytosol] + Lung_sphmyln18115_hs [extracellular space] | several | - | ABCB1 or ABCC1 | -
Lung_SPHMYLN18116_hs_ATPt | Lung_h2o [cytosol] + Lung_atp [cytosol] + Lung_sphmyln18116_hs [cytosol] → Lung_h [cytosol] + Lung_adp [cytosol] + Lung_pi [cytosol] + Lung_sphmyln18116_hs [extracellular space] | several | - | ABCB1 or ABCC1 | -
Lung_SPHMYLN181161_hs_ATPt | Lung_h2o [cytosol] + Lung_atp [cytosol] + Lung_sphmyln181161_hs [cytosol] → Lung_h [cytosol] + Lung_adp [cytosol] + Lung_pi [cytosol] + Lung_sphmyln181161_hs [extracellular space] | several | - | ABCB1 or ABCC1 | -
Lung_SPHMYLN18117_hs_ATPt | Lung_h2o [cytosol] + Lung_atp [cytosol] + Lung_sphmyln18117_hs [cytosol] → Lung_h [cytosol] + Lung_adp [cytosol] + Lung_pi [cytosol] + Lung_sphmyln18117_hs [extracellular space] | several | - | ABCB1 or ABCC1 | -
Lung_SPHMYLN18118_hs_ATPt | Lung_h2o [cytosol] + Lung_atp [cytosol] + Lung_sphmyln18118_hs [cytosol] → Lung_h [cytosol] + Lung_adp [cytosol] + Lung_pi [cytosol] + Lung_sphmyln18118_hs [extracellular space] | several | - | ABCB1 or ABCC1 | -
Lung_SPHMYLN181181_hs_ATPt | Lung_h2o [cytosol] + Lung_atp [cytosol] + Lung_sphmyln181181_hs [cytosol] → Lung_h [cytosol] + Lung_adp [cytosol] + Lung_pi [cytosol] + Lung_sphmyln181181_hs [extracellular space] | several | - | ABCB1 or ABCC1 | -
Lung_SPHMYLN18120_hs_ATPt | Lung_h2o [cytosol] + Lung_atp [cytosol] + Lung_sphmyln18120_hs [cytosol] → Lung_h [cytosol] + Lung_adp [cytosol] + Lung_pi [cytosol] + Lung_sphmyln18120_hs [extracellular space] | several | - | ABCB1 or ABCC1 | -
Lung_SPHMYLN181201_hs_ATPt | Lung_h2o [cytosol] + Lung_atp [cytosol] + Lung_sphmyln181201_hs [cytosol] → Lung_h [cytosol] + Lung_adp [cytosol] + Lung_pi [cytosol] + Lung_sphmyln181201_hs [extracellular space] | several | - | ABCB1 or ABCC1 | -
Lung_SPHMYLN18121_hs_ATPt | Lung_h2o [cytosol] + Lung_atp [cytosol] + Lung_sphmyln18121_hs [cytosol] → Lung_h [cytosol] + Lung_adp [cytosol] + Lung_pi [cytosol] + Lung_sphmyln18121_hs [extracellular space] | several | - | ABCB1 or ABCC1 | -
Lung_SPHMYLN18122_hs_ATPt | Lung_h2o [cytosol] + Lung_atp [cytosol] + Lung_sphmyln18122_hs [cytosol] → Lung_h [cytosol] + Lung_adp [cytosol] + Lung_pi [cytosol] + Lung_sphmyln18122_hs [extracellular space] | several | - | ABCB1 or ABCC1 | -
Lung_SPHMYLN181221_hs_ATPt | Lung_h2o [cytosol] + Lung_atp [cytosol] + Lung_sphmyln181221_hs [cytosol] → Lung_h [cytosol] + Lung_adp [cytosol] + Lung_pi [cytosol] + Lung_sphmyln181221_hs [extracellular space] | several | - | ABCB1 or ABCC1 | -
Lung_SPHMYLN18123_hs_ATPt | Lung_h2o [cytosol] + Lung_atp [cytosol] + Lung_sphmyln18123_hs [cytosol] → Lung_h [cytosol] + Lung_adp [cytosol] + Lung_pi [cytosol] + Lung_sphmyln18123_hs [extracellular space] | several | - | ABCB1 or ABCC1 | -
Lung_34DHOXPEGt | Lung_34dhoxpeg [cytosol] ⇌ Lung_34dhoxpeg [extracellular space] | several | - | - | -
Lung_35CGMPtn | Lung_35cgmp [cytosol] ⇌ Lung_35cgmp [nucleus] | several | - | - | -
Lung_4MPTNLte | Lung_4mptnl [cytosol] ⇌ Lung_4mptnl [extracellular space] | several | - | - | -
Lung_4MPTNLtm | Lung_4mptnl [cytosol] ⇌ Lung_4mptnl [mitochondrion] | several | - | - | -
Lung_5ADTSTSTERONEGLCtr | Lung_5adtststeroneglc [cytosol] ⇌ Lung_5adtststeroneglc [endoplasmic reticulum] | several | - | - | -
Lung_5ADTSTSTERONEte | Lung_5adtststerone [extracellular space] ⇌ Lung_5adtststerone [cytosol] | several | - | - | -
Lung_5ADTSTSTERONEtr | Lung_5adtststerone [endoplasmic reticulum] ⇌ Lung_5adtststerone [cytosol] | several | - | - | -
Lung_5AOPtm | Lung_5aop [cytosol] ⇌ Lung_5aop [mitochondrion] | several | - | - | -
Lung_7DHCHSTEROLtr | Lung_7dhchsterol [endoplasmic reticulum] ⇌ Lung_7dhchsterol [cytosol] | several | - | - | -
Lung_ACCOAtr | Lung_accoa [cytosol] ⇌ Lung_accoa [endoplasmic reticulum] | several | - | SLC33A1 | -
Lung_ACGALtlg | Lung_acgal [Golgi apparatus] ⇌ Lung_acgal [cytosol] | several | - | - | -
Lung_ACGALtr | Lung_acgal [cytosol] → Lung_acgal [extracellular space] | several | - | - | -
Lung_ACGALtly | Lung_acgal [compartment l] → Lung_acgal [cytosol] | several | - | - | -
Lung_ACGAMtly | Lung_acgam [compartment l] → Lung_acgam [cytosol] | several | - | - | -
Lung_ACGBGBSIDEtg | Lung_acgbgbside_hs [cytosol] ⇌ Lung_acgbgbside_hs [Golgi apparatus] | several | - | - | -
Lung_ACGBGBSIDEtl | Lung_acgbgbside_hs [cytosol] ⇌ Lung_acgbgbside_hs [compartment l] | several | - | - | -
Lung_ACNACNGAL14ACGLCGALGLUSIDEte | Lung_acnacngal14acglcgalgluside_hs [extracellular space] ⇌ Lung_acnacngal14acglcgalgluside_hs [cytosol] | several | - | - | -
Lung_ACNACNGAL14ACGLCGALGLUSIDEtg | Lung_acnacngal14acglcgalgluside_hs [Golgi apparatus] ⇌ Lung_acnacngal14acglcgalgluside_hs [cytosol] | several | - | - | -
Lung_ADRNCOAtx | Lung_adrncoa [cytosol] ⇌ Lung_adrncoa [compartment x] | several | - | - | -
Lung_ADRNCRNt | Lung_adrncrn [cytosol] ⇌ Lung_adrncrn [mitochondrion] | several | - | SLC25A20 or SLC25A20 | -
Lung_AMETr | Lung_amet [cytosol] ⇌ Lung_amet [endoplasmic reticulum] | several | - | - | -
Lung_AMETt2m | Lung_amet [cytosol] + Lung_ahcys [mitochondrion] ⇌ Lung_ahcys [cytosol] + Lung_amet [mitochondrion] | several | - | SLC25A26 or SLC25A26 or SLC25A26 | -
Lung_AHCYStr | Lung_ahcys [cytosol] ⇌ Lung_ahcys [endoplasmic reticulum] | several | - | - | -
Lung_AHCYSte | Lung_ahcys [extracellular space] ⇌ Lung_ahcys [cytosol] | several | - | - | -
Lung_ANDRSTRNGLCtr | Lung_andrstrnglc [cytosol] ⇌ Lung_andrstrnglc [endoplasmic reticulum] | several | - | - | -
Lung_ANDRSTRNte | Lung_andrstrn [extracellular space] ⇌ Lung_andrstrn [cytosol] | several | - | - | -
Lung_ANDRSTRNtr | Lung_andrstrn [endoplasmic reticulum] ⇌ Lung_andrstrn [cytosol] | several | - | - | -
Lung_ARAB_Lt | Lung_arab_L [extracellular space] ⇌ Lung_arab_L [cytosol] | several | - | - | -
Lung_ARACHCOAtx | Lung_arachcoa [cytosol] ⇌ Lung_arachcoa [compartment x] | several | - | - | -
Lung_ARACHCRNt | Lung_arachcrn [cytosol] ⇌ Lung_arachcrn [mitochondrion] | several | - | SLC25A20 | -
Lung_ARACHDtr | Lung_arachd [cytosol] ⇌ Lung_arachd [endoplasmic reticulum] | several | - | - | -
Lung_C161CRN2t | Lung_hdd2crn [cytosol] ⇌ Lung_hdd2crn [mitochondrion] | several | - | SLC25A20 | -
Lung_C226COAtx | Lung_c226coa [cytosol] ⇌ Lung_c226coa [compartment x] | several | - | - | -
Lung_C226CRNt | Lung_c226crn [cytosol] ⇌ Lung_c226crn [mitochondrion] | several | - | - | -
Lung_CDPDAGtm | Lung_cdpdag_hs [cytosol] ⇌ Lung_cdpdag_hs [mitochondrion] | several | - | - | -
Lung_CERT2rt | Lung_gluside_hs [cytosol] ⇌ Lung_gluside_hs [endoplasmic reticulum] | several | - | CERT1 | -
Lung_CLPNDCOAtx | Lung_clpndcoa [cytosol] ⇌ Lung_clpndcoa [compartment x] | several | - | - | -
Lung_CMPACNAtg | Lung_cmp [Golgi apparatus] + Lung_cmpacna [cytosol] ⇌ Lung_cmp [cytosol] + Lung_cmpacna [Golgi apparatus] | several | - | SLC35A1 | -
Lung_COt | Lung_co [cytosol] ⇌ Lung_co [extracellular space] | several | - | - | -
Lung_CRMPte | Lung_crmp_hs [cytosol] ⇌ Lung_crmp_hs [extracellular space] | several | - | - | -
Lung_CRNtx | Lung_dmnoncrn [compartment x] ⇌ Lung_dmnoncrn [mitochondrion] | several | - | - | -
Lung_DMNONCRNt | Lung_dmnoncrn [cytosol] ⇌ Lung_dmnoncrn [mitochondrion] | several | - | - | -
Lung_CSPG_Btly | Lung_cspg_b [extracellular space] → Lung_cspg_b [compartment l] | several | - | - | -
Lung_CSPG_Dtly | Lung_cspg_d [extracellular space] → Lung_cspg_d [compartment l] | several | - | - | -
Lung_CSPG_Et | Lung_cspg_e [Golgi apparatus] → Lung_cspg_e [extracellular space] | several | - | - | -
Lung_CSPG_Etly | Lung_cspg_e [extracellular space] → Lung_cspg_e [compartment l] | several | - | - | -
Lung_DCSPTN1COAtx | Lung_dcsptn1coa [cytosol] ⇌ Lung_dcsptn1coa [compartment x] | several | - | - | -
Lung_DCSPTN1CRNt | Lung_dcsptn1crn [cytosol] ⇌ Lung_dcsptn1crn [mitochondrion] | several | - | SLC25A20 | -
Lung_DECDPtm | Lung_decdp [cytosol] ⇌ Lung_decdp [mitochondrion] | several | - | - | -
Lung_DIGALSGALSIDEtg | Lung_digalsgalside_hs [cytosol] ⇌ Lung_digalsgalside_hs [Golgi apparatus] | several | - | - | -
Lung_DIGALSIDEtg | Lung_digalside_hs [cytosol] ⇌ Lung_digalside_hs [Golgi apparatus] | several | - | - | -
Lung_DIGALSIDEtl | Lung_digalside_hs [cytosol] ⇌ Lung_digalside_hs [compartment l] | several | - | - | -
Lung_DINt | Lung_din [extracellular space] ⇌ Lung_din [cytosol] | several | - | SLC29A2 | -
Lung_DLNLCGCRNt | Lung_dlnlcgcrn [cytosol] ⇌ Lung_dlnlcgcrn [mitochondrion] | several | - | SLC25A20 | -
Lung_DOLGLCP_Lter | 0.1 Lung_dolglcp_L [cytosol] → 0.1 Lung_dolglcp_L [endoplasmic reticulum] | several | - | - | -
Lung_DOLICHOL_Lter | 0.1 Lung_dolichol_L [endoplasmic reticulum] ⇌ 0.1 Lung_dolichol_L [cytosol] | several | - | - | -
Lung_DURIt | Lung_duri [extracellular space] ⇌ Lung_duri [cytosol] | several | - | SLC29A2 | -
Lung_EICOSTETCRNt | Lung_eicostetcrn [cytosol] ⇌ Lung_eicostetcrn [mitochondrion] | several | - | SLC25A20 | -
Lung_ELAIDCRNt | Lung_elaidcrn [cytosol] ⇌ Lung_elaidcrn [mitochondrion] | several | - | SLC25A20 | -
Lung_ESTRADIOLt | Lung_estradiol [extracellular space] ⇌ Lung_estradiol [cytosol] | several | - | - | -
Lung_ESTRIOLGLCtr | Lung_estriolglc [cytosol] ⇌ Lung_estriolglc [endoplasmic reticulum] | several | - | - | -
Lung_ESTRONEtr | Lung_estrone [endoplasmic reticulum] ⇌ Lung_estrone [cytosol] | several | - | - | -
Lung_FADH2tru | Lung_fadh2 [cytosol] → Lung_fadh2 [endoplasmic reticulum] | several | - | - | -
Lung_FADtru | Lung_fad [endoplasmic reticulum] → Lung_fad [cytosol] | several | - | - | -
Lung_FADtx | Lung_fad [cytosol] ⇌ Lung_fad [compartment x] | several | - | - | -
Lung_FALDtly | Lung_fald [compartment l] ⇌ Lung_fald [cytosol] | several | - | - | -
Lung_HMR_3867 | Lung_fald [cytosol] ⇌ Lung_fald [compartment x] | several | - | - | -
Lung_FORtr | Lung_for [cytosol] ⇌ Lung_for [endoplasmic reticulum] | several | - | - | -
Lung_FRDPtr | Lung_frdp [compartment x] ⇌ Lung_frdp [endoplasmic reticulum] | several | - | - | -
Lung_FRDPtcr | Lung_frdp [cytosol] ⇌ Lung_frdp [endoplasmic reticulum] | several | - | - | -
Lung_FUCGALFUCGALACGLCGALGLUSIDEte | Lung_fucgalfucgalacglcgalgluside_hs [extracellular space] ⇌ Lung_fucgalfucgalacglcgalgluside_hs [cytosol] | several | - | - | -
Lung_GALGALFUCFUCGALACGLCGALACGLCGAL14ACGLCGALGLUSIDEte | Lung_galgalfucfucgalacglcgalacglcgal14acglcgalgluside_hs [extracellular space] ⇌ Lung_galgalfucfucgalacglcgalacglcgal14acglcgalgluside_hs [cytosol] | several | - | - | -
Lung_GALGALFUCFUCGALACGLCGALACGLCGAL14ACGLCGALGLUSIDEtg | Lung_galgalfucfucgalacglcgalacglcgal14acglcgalgluside_hs [Golgi apparatus] ⇌ Lung_galgalfucfucgalacglcgalacglcgal14acglcgalgluside_hs [cytosol] | several | - | - | -
Lung_GALSIDEtg | Lung_galside_hs [cytosol] ⇌ Lung_galside_hs [Golgi apparatus] | several | - | - | -
Lung_GALSIDEtl | Lung_galside_hs [cytosol] ⇌ Lung_galside_hs [compartment l] | several | - | - | -
Lung_GALtly | Lung_gal [compartment l] → Lung_gal [cytosol] | several | - | - | -
Lung_GBSIDEte | Lung_gbside_hs [cytosol] ⇌ Lung_gbside_hs [extracellular space] | several | - | - | -
Lung_GBSIDEtl | Lung_gbside_hs [cytosol] ⇌ Lung_gbside_hs [compartment l] | several | - | - | -
Lung_GGLUCT | Lung_gluala [extracellular space] → Lung_ala_L [cytosol] + Lung_5oxpro [cytosol] | several | - | GGCT | -
Lung_GLYC3Ptm | Lung_glyc3p [cytosol] → Lung_glyc3p [mitochondrion] | several | - | - | -
Lung_GQ1BALPHAte | Lung_gq1balpha_hs [cytosol] ⇌ Lung_gq1balpha_hs [extracellular space] | several | - | - | -
Lung_GTHRDtr | Lung_gthrd [cytosol] ⇌ Lung_gthrd [endoplasmic reticulum] | several | - | - | -
Lung_H2O2t | Lung_h2o2 [extracellular space] ⇌ Lung_h2o2 [cytosol] | several | - | - | -
Lung_H2O2tly | Lung_h2o2 [cytosol] ⇌ Lung_h2o2 [compartment l] | several | - | - | -
Lung_H2Otn | Lung_h2o [nucleus] ⇌ Lung_h2o [cytosol] | several | - | - | -
Lung_H2Oter | Lung_h2o [cytosol] ⇌ Lung_h2o [endoplasmic reticulum] | several | - | - | -
Lung_H2Otg | Lung_h2o [cytosol] ⇌ Lung_h2o [Golgi apparatus] | several | - | - | -
Lung_H2Otly | Lung_h2o [cytosol] ⇌ Lung_h2o [compartment l] | several | - | - | -
Lung_UREAt5 | Lung_h2o [extracellular space] + Lung_urea [extracellular space] ⇌ Lung_h2o [cytosol] + Lung_urea [cytosol] | several | - | SLC5A1 | -
Lung_H2OGLYAQPt | Lung_h2o [extracellular space] + Lung_glyc [extracellular space] ⇌ Lung_h2o [cytosol] + Lung_glyc [cytosol] | several | - | AQP3 or AQP7 or AQP9 or AQP10 | -
Lung_GLYCtm | Lung_glyc [cytosol] ⇌ Lung_glyc [mitochondrion] | several | - | - | -
Lung_GLYCTDle | Lung_glyc [extracellular space] ⇌ Lung_glyc [cytosol] | several | - | - | -
Lung_H2Ot | Lung_h2o [extracellular space] ⇌ Lung_h2o [cytosol] | several | - | - | -
Lung_SPHMYLN1824_hs_ATPt | Lung_h2o [cytosol] + Lung_atp [cytosol] + Lung_sphmyln1824_hs [cytosol] → Lung_h [cytosol] + Lung_adp [cytosol] + Lung_pi [cytosol] + Lung_sphmyln1824_hs [extracellular space] | several | - | ABCB1 or ABCC1 | -
Lung_SPHMYLN1825_hs_ATPt | Lung_h2o [cytosol] + Lung_atp [cytosol] + Lung_sphmyln1825_hs [cytosol] → Lung_h [cytosol] + Lung_adp [cytosol] + Lung_pi [cytosol] + Lung_sphmyln1825_hs [extracellular space] | several | - | ABCB1 or ABCC1 | -
Lung_EIC21114TRte | Lung_h2o [cytosol] + Lung_atp [cytosol] + Lung_eic21114tr [cytosol] → Lung_h [cytosol] + Lung_adp [cytosol] + Lung_pi [cytosol] + Lung_eic21114tr [extracellular space] | several | - | - | -
Lung_ANDRSTNDNte | Lung_h2o [cytosol] + Lung_atp [cytosol] + Lung_andrstndn [cytosol] → Lung_h [cytosol] + Lung_adp [cytosol] + Lung_pi [cytosol] + Lung_andrstndn [extracellular space] | several | - | ABCB1 | -
Lung_EANDRSTRNte | Lung_h2o [cytosol] + Lung_atp [cytosol] + Lung_eandrstrn [cytosol] → Lung_h [cytosol] + Lung_adp [cytosol] + Lung_pi [cytosol] + Lung_eandrstrn [extracellular space] | several | - | ABCB1 | -
Lung_ANDRSTANDRte | Lung_h2o [cytosol] + Lung_atp [cytosol] + Lung_andrstandn [cytosol] → Lung_h [cytosol] + Lung_adp [cytosol] + Lung_pi [cytosol] + Lung_andrstandn [extracellular space] | several | - | ABCB1 | -
Lung_CE2209te | Lung_h2o [cytosol] + Lung_atp [cytosol] + Lung_CE2209 [cytosol] → Lung_h [cytosol] + Lung_adp [cytosol] + Lung_pi [cytosol] + Lung_CE2209 [extracellular space] | several | - | ABCB1 | -
Lung_C05301te | Lung_h2o [cytosol] + Lung_atp [cytosol] + Lung_C05301 [cytosol] → Lung_h [cytosol] + Lung_adp [cytosol] + Lung_pi [cytosol] + Lung_C05301 [extracellular space] | several | - | ABCB1 | -
Lung_C05299te | Lung_h2o [cytosol] + Lung_atp [cytosol] + Lung_C05299 [cytosol] → Lung_h [cytosol] + Lung_adp [cytosol] + Lung_pi [cytosol] + Lung_C05299 [extracellular space] | several | - | ABCB1 | -
Lung_C05302te | Lung_h2o [cytosol] + Lung_atp [cytosol] + Lung_C05302 [cytosol] → Lung_h [cytosol] + Lung_adp [cytosol] + Lung_pi [cytosol] + Lung_C05302 [extracellular space] | several | - | ABCB1 | -
Lung_11DOCRTSLte | Lung_11docrtsl [cytosol] + Lung_h2o [cytosol] + Lung_atp [cytosol] → Lung_h [cytosol] + Lung_adp [cytosol] + Lung_pi [cytosol] + Lung_11docrtsl [extracellular space] | several | - | ABCB1 | -
Lung_11DOCRTSTRNte | Lung_11docrtstrn [cytosol] + Lung_h2o [cytosol] + Lung_atp [cytosol] → Lung_h [cytosol] + Lung_adp [cytosol] + Lung_pi [cytosol] + Lung_11docrtstrn [extracellular space] | several | - | ABCB1 | -
Lung_PRGNLONEte | Lung_h2o [cytosol] + Lung_atp [cytosol] + Lung_prgnlone [cytosol] → Lung_h [cytosol] + Lung_adp [cytosol] + Lung_pi [cytosol] + Lung_prgnlone [extracellular space] | several | - | ABCB1 | -
Lung_PRGNLONESte | Lung_h2o [cytosol] + Lung_atp [cytosol] + Lung_prgnlones [cytosol] → Lung_h [cytosol] + Lung_adp [cytosol] + Lung_pi [cytosol] + Lung_prgnlones [extracellular space] | several | - | ABCB1 | -
Lung_CE7085te | Lung_h2o [cytosol] + Lung_atp [cytosol] + Lung_CE7085 [cytosol] → Lung_h [cytosol] + Lung_adp [cytosol] + Lung_pi [cytosol] + Lung_CE7085 [extracellular space] | several | - | ABCC4 or ABCC1 | -
Lung_CE1447te | Lung_h2o [cytosol] + Lung_atp [cytosol] + Lung_CE1447 [cytosol] → Lung_h [cytosol] + Lung_adp [cytosol] + Lung_pi [cytosol] + Lung_CE1447 [extracellular space] | several | - | ABCC4 or ABCC1 | -
Lung_SPHS1Pt2e | Lung_h2o [cytosol] + Lung_atp [cytosol] + Lung_sphs1p [cytosol] → Lung_h [cytosol] + Lung_adp [cytosol] + Lung_pi [cytosol] + Lung_sphs1p [extracellular space] | several | - | ABCC1 or ABCA1 | -
Lung_SPHS1Pte | Lung_sphs1p [cytosol] ⇌ Lung_sphs1p [extracellular space] | several | - | - | -
Lung_EANDRSTRNtr | Lung_h2o [cytosol] + Lung_atp [cytosol] + Lung_eandrstrn [endoplasmic reticulum] → Lung_h [cytosol] + Lung_adp [cytosol] + Lung_pi [cytosol] + Lung_eandrstrn [cytosol] | several | - | - | -
Lung_DOPA4GLCURt | Lung_h2o [cytosol] + Lung_atp [cytosol] + Lung_dopa4glcur [cytosol] → Lung_h [cytosol] + Lung_adp [cytosol] + Lung_pi [cytosol] + Lung_dopa4glcur [extracellular space] | several | - | ABCC1 | -
Lung_DOPA3GLCURt | Lung_h2o [cytosol] + Lung_atp [cytosol] + Lung_dopa3glcur [cytosol] → Lung_h [cytosol] + Lung_adp [cytosol] + Lung_pi [cytosol] + Lung_dopa3glcur [extracellular space] | several | - | ABCC1 | -
Lung_CE5026t | Lung_h2o [cytosol] + Lung_atp [cytosol] + Lung_CE5026 [cytosol] → Lung_h [cytosol] + Lung_adp [cytosol] + Lung_pi [cytosol] + Lung_CE5026 [extracellular space] | several | - | RALBP1 or ABCC1 | -
Lung_CE5025t | Lung_h2o [cytosol] + Lung_atp [cytosol] + Lung_CE5025 [cytosol] → Lung_h [cytosol] + Lung_adp [cytosol] + Lung_pi [cytosol] + Lung_CE5025 [extracellular space] | several | - | RALBP1 or ABCC1 | -
Lung_SCP21cx | Lung_h2o [cytosol] + Lung_atp [cytosol] + Lung_phytcoa [cytosol] → Lung_h [cytosol] + Lung_adp [cytosol] + Lung_pi [cytosol] + Lung_phytcoa [compartment x] | several | - | ABCD3 | -
Lung_SCP21x | Lung_phytcoa [cytosol] ⇌ Lung_phytcoa [compartment x] | several | - | SCP2 | -
Lung_C14771ATP | Lung_h2o [cytosol] + Lung_atp [cytosol] + Lung_C14771 [cytosol] → Lung_h [cytosol] + Lung_adp [cytosol] + Lung_pi [cytosol] + Lung_C14771 [extracellular space] | several | - | - | -
Lung_PE17_HSABCt | Lung_h2o [cytosol] + Lung_atp [cytosol] + Lung_pe17_hs [cytosol] → Lung_h [cytosol] + Lung_adp [cytosol] + Lung_pi [cytosol] + Lung_pe17_hs [extracellular space] | several | - | ATP11A or ATP11C | -
Lung_CE7096te | Lung_h2o [cytosol] + Lung_atp [cytosol] + Lung_CE7096 [cytosol] → Lung_h [cytosol] + Lung_adp [cytosol] + Lung_pi [cytosol] + Lung_CE7096 [extracellular space] | several | - | ABCC4 or ABCC1 | -
Lung_CE4877te | Lung_h2o [cytosol] + Lung_atp [cytosol] + Lung_CE4877 [cytosol] → Lung_h [cytosol] + Lung_adp [cytosol] + Lung_pi [cytosol] + Lung_CE4877 [extracellular space] | several | - | ABCC4 or ABCC1 | -
Lung_GLUCYSte | Lung_h2o [cytosol] + Lung_atp [cytosol] + Lung_glucys [cytosol] → Lung_h [cytosol] + Lung_adp [cytosol] + Lung_pi [cytosol] + Lung_glucys [extracellular space] | several | - | - | -
Lung_H2Ot[aL] | Lung_h2o [aL] ⇌ Lung_h2o [cytosol] | several | - | - | -
Lung_UREAt | Lung_urea [extracellular space] ⇌ Lung_urea [cytosol] | several | - | SLC5A1 | -
Lung_HDD2COAtx | Lung_hdd2coa [cytosol] ⇌ Lung_hdd2coa [compartment x] | several | - | - | -
Lung_HMGCOAtm | Lung_hmgcoa [cytosol] ⇌ Lung_hmgcoa [mitochondrion] | several | - | - | -
Lung_HMGCOAtx | Lung_hmgcoa [cytosol] ⇌ Lung_hmgcoa [compartment x] | several | - | - | -
Lung_HSAT1ly | Lung_accoa [cytosol] + Lung_hs_deg2 [compartment l] → Lung_coa [cytosol] + Lung_h [compartment l] + Lung_hs_deg3 [compartment l] | several | - | - | -
Lung_COAtm | Lung_coa [cytosol] ⇌ Lung_coa [mitochondrion] | several | - | SLC25A16 | -
Lung_COAtp | Lung_coa [cytosol] ⇌ Lung_coa [compartment x] | several | - | - | -
Lung_OCT11EFATP | Lung_atp [cytosol] + Lung_coa [cytosol] + Lung_vacc [extracellular space] → Lung_amp [cytosol] + Lung_ppi [cytosol] + Lung_octd11ecoa [cytosol] | several | - | SLC27A1 or SLC27A2 or SLC27A3 or SLC27A4 or SLC27A5 or SLC27A6 | -
Lung_OCDCAFATPc | Lung_atp [cytosol] + Lung_coa [cytosol] + Lung_ocdca [extracellular space] → Lung_amp [cytosol] + Lung_ppi [cytosol] + Lung_stcoa [cytosol] | several | - | - | -
Lung_HSAT2ly | Lung_accoa [cytosol] + Lung_hs_deg7 [compartment l] → Lung_coa [cytosol] + Lung_h [compartment l] + Lung_hs_deg8 [compartment l] | several | - | - | -
Lung_HSAT3ly | Lung_accoa [cytosol] + Lung_hs_deg13 [compartment l] → Lung_coa [cytosol] + Lung_h [compartment l] + Lung_hs_deg14 [compartment l] | several | - | - | -
Lung_HSAT4ly | Lung_accoa [cytosol] + Lung_hs_deg19 [compartment l] → Lung_coa [cytosol] + Lung_h [compartment l] + Lung_hs_deg20 [compartment l] | several | - | - | -
Lung_HSPGt | Lung_hspg [Golgi apparatus] → Lung_hspg [extracellular space] | several | - | - | -
Lung_HSPGtly | Lung_hspg [extracellular space] → Lung_hspg [compartment l] | several | - | - | -
Lung_IPDPtx | Lung_ipdp [compartment x] ⇌ Lung_ipdp [cytosol] | several | - | - | -
Lung_KSII_CORE2t | Lung_ksii_core2 [Golgi apparatus] → Lung_ksii_core2 [extracellular space] | several | - | - | -
Lung_KSII_CORE2tly | Lung_ksii_core2 [extracellular space] → Lung_ksii_core2 [compartment l] | several | - | - | -
Lung_LNLNCACRNt | Lung_lnlncacrn [cytosol] ⇌ Lung_lnlncacrn [mitochondrion] | several | - | SLC25A20 | -
Lung_LNLNCGCRNt | Lung_lnlncgcrn [cytosol] ⇌ Lung_lnlncgcrn [mitochondrion] | several | - | SLC25A20 | -
Lung_LPCHOLt | Lung_lpchol_hs [extracellular space] ⇌ Lung_lpchol_hs [cytosol] | several | - | - | -
Lung_MALTt1r | Lung_malt [extracellular space] ⇌ Lung_malt [cytosol] | several | - | SLC2A3 | -
Lung_MEOHt2 | Lung_meoh [extracellular space] ⇌ Lung_meoh [cytosol] | several | - | - | -
Lung_MEOHtly | Lung_meoh [cytosol] ⇌ Lung_meoh [compartment l] | several | - | - | -
Lung_NADHtru | Lung_nadh [cytosol] → Lung_nadh [endoplasmic reticulum] | several | - | - | -
Lung_NADtru | Lung_nad [endoplasmic reticulum] → Lung_nad [cytosol] | several | - | - | -
Lung_O2St | Lung_o2s [cytosol] ⇌ Lung_o2s [extracellular space] | several | - | - | -
Lung_EX_o2s(e)_[bc] | Lung_o2s [extracellular space] → Superoxide anion [bc] | several | - | - | -
Lung_OCCOAtm | Lung_occoa [cytosol] → Lung_occoa [mitochondrion] | several | - | - | -
Lung_OCCOAtx | Lung_occoa [cytosol] ⇌ Lung_occoa [compartment x] | several | - | - | -
Lung_PAPStg | Lung_paps [cytosol] ⇌ Lung_paps [Golgi apparatus] | several | - | SLC35B2 | -
Lung_PAPtg | Lung_pap [Golgi apparatus] → Lung_pap [cytosol] | several | - | - | -
Lung_PCHOL_HSter | Lung_pchol_hs [cytosol] ⇌ Lung_pchol_hs [endoplasmic reticulum] | several | - | - | -
Lung_PEt | Lung_pe_hs [extracellular space] ⇌ Lung_pe_hs [cytosol] | several | - | - | -
Lung_PE_HStm | Lung_pe_hs [cytosol] ⇌ Lung_pe_hs [mitochondrion] | several | - | - | -
Lung_PEHSFABPe | 2 Lung_pe_hs [cytosol] ⇌ 2 Lung_pe_hs [endoplasmic reticulum] | several | - | FABP1 | -
Lung_PE_HSter | Lung_pe_hs [cytosol] ⇌ Lung_pe_hs [endoplasmic reticulum] | several | - | - | -
Lung_PHEMEtm | Lung_pheme [mitochondrion] ⇌ Lung_pheme [cytosol] | several | - | - | -
Lung_PHEMEe | Lung_pheme [cytosol] → Lung_pheme [extracellular space] | several | - | SLC46A1 or FLVCR1 | -
Lung_PItg | Lung_pi [Golgi apparatus] → Lung_pi [cytosol] | several | - | - | -
Lung_PPPG9tm | Lung_pppg9 [cytosol] ⇌ Lung_pppg9 [mitochondrion] | several | - | - | -
Lung_PRGNLONEtm | Lung_prgnlone [cytosol] ⇌ Lung_prgnlone [mitochondrion] | several | - | - | -
Lung_PRGNLONEtr | Lung_prgnlone [cytosol] ⇌ Lung_prgnlone [endoplasmic reticulum] | several | - | - | -
Lung_PRISTtx | Lung_prist [compartment x] ⇌ Lung_prist [cytosol] | several | - | - | -
Lung_RTOTAL2t | Lung_Rtotal2 [extracellular space] ⇌ Lung_Rtotal2 [cytosol] | several | - | - | -
Lung_Rtotaltl | Lung_Rtotal [cytosol] ⇌ Lung_Rtotal [compartment l] | several | - | - | -
Lung_SARCStp | Lung_sarcs [cytosol] → Lung_sarcs [compartment x] | several | - | - | -
Lung_SCP22x | Lung_dmnoncoa [cytosol] ⇌ Lung_dmnoncoa [compartment x] | several | - | SCP2 | -
Lung_Ser_Thrtg | Lung_Ser_Thr [Golgi apparatus] ⇌ Lung_Ser_Thr [compartment l] | several | - | - | -
Lung_SGALSIDEtg | Lung_sgalside_hs [cytosol] ⇌ Lung_sgalside_hs [Golgi apparatus] | several | - | - | -
Lung_SGALSIDEtl | Lung_sgalside_hs [cytosol] ⇌ Lung_sgalside_hs [compartment l] | several | - | - | -
Lung_SPHINGStl | Lung_sphings [cytosol] ⇌ Lung_sphings [compartment l] | several | - | - | -
Lung_SPHINGStr | Lung_sphings [cytosol] ⇌ Lung_sphings [endoplasmic reticulum] | several | - | - | -
Lung_SPHMYLNtg | Lung_sphmyln_hs [cytosol] ⇌ Lung_sphmyln_hs [Golgi apparatus] | several | - | - | -
Lung_SPHMYLNtl | Lung_sphmyln_hs [cytosol] ⇌ Lung_sphmyln_hs [compartment l] | several | - | - | -
Lung_SPHS1Ptr | Lung_sphs1p [cytosol] ⇌ Lung_sphs1p [endoplasmic reticulum] | several | - | - | -
Lung_TETPENT3CRNt | Lung_tetpent3crn [cytosol] ⇌ Lung_tetpent3crn [mitochondrion] | several | - | SLC25A20 | -
Lung_TETPENT6CRNt | Lung_tetpent6crn [cytosol] ⇌ Lung_tetpent6crn [mitochondrion] | several | - | SLC25A20 | -
Lung_TETTET6CRNt | Lung_tettet6crn [cytosol] ⇌ Lung_tettet6crn [mitochondrion] | several | - | SLC25A20 | -
Lung_THCHOLSTOICtm | Lung_thcholstoic [mitochondrion] ⇌ Lung_thcholstoic [compartment x] | several | - | - | -
Lung_THFtm | Lung_thf [cytosol] ⇌ Lung_thf [mitochondrion] | several | - | - | -
Lung_THYMt | Lung_thym [extracellular space] ⇌ Lung_thym [cytosol] | several | - | SLC29A2 | -
Lung_TMNDNCCRNt | Lung_tmndnccrn [cytosol] ⇌ Lung_tmndnccrn [mitochondrion] | several | - | SLC25A20 | -
Lung_TMNDNCt | Lung_tmndnc [extracellular space] ⇌ Lung_tmndnc [cytosol] | several | - | - | -
Lung_TSTSTERONEGLCtr | Lung_tststeroneglc [cytosol] ⇌ Lung_tststeroneglc [endoplasmic reticulum] | several | - | - | -
Lung_TSTSTERONEt | Lung_tststerone [extracellular space] ⇌ Lung_tststerone [cytosol] | several | - | - | -
Lung_TSTSTERONEtr | Lung_tststerone [endoplasmic reticulum] ⇌ Lung_tststerone [cytosol] | several | - | - | -
Lung_UDPACGALtl | Lung_udpacgal [cytosol] ⇌ Lung_udpacgal [compartment l] | several | - | - | -
Lung_URAt | Lung_ura [extracellular space] ⇌ Lung_ura [cytosol] | several | - | SLC29A2 | -
Lung_XOL27OHtm | Lung_xol27oh [endoplasmic reticulum] ⇌ Lung_xol27oh [mitochondrion] | several | - | - | -
Lung_XOLDIOLONEt | Lung_xoldiolone [cytosol] ⇌ Lung_xoldiolone [endoplasmic reticulum] | several | - | - | -
Lung_XOLTRI24tc | Lung_xoltri24 [endoplasmic reticulum] ⇌ Lung_xoltri24 [cytosol] | several | - | - | -
Lung_XOLTRI24te | Lung_xoltri24 [cytosol] ⇌ Lung_xoltri24 [extracellular space] | several | - | - | -
Lung_XOLTRI27tc | Lung_xoltri27 [endoplasmic reticulum] ⇌ Lung_xoltri27 [cytosol] | several | - | - | -
Lung_XOLTRIOLtm | Lung_xoltriol [cytosol] ⇌ Lung_xoltriol [mitochondrion] | several | - | - | -
Lung_XSERtg | Lung_xser [endoplasmic reticulum] → Lung_xser [Golgi apparatus] | several | - | - | -
Lung_XYLtly | Lung_xyl_D [compartment l] → Lung_xyl_D [cytosol] | several | - | - | -
Lung_XYLt | Lung_xyl_D [extracellular space] ⇌ Lung_xyl_D [cytosol] | several | - | - | -
Lung_r0801 | Lung_gtp [cytosol] + Lung_gdp [mitochondrion] ⇌ Lung_gdp [cytosol] + Lung_gtp [mitochondrion] | several | - | SLC25A6 | -
Lung_GDPtg | Lung_gdp [cytosol] ⇌ Lung_gdp [Golgi apparatus] | several | - | - | -
Lung_r0818 | Lung_dump [mitochondrion] → Lung_dump [cytosol] | several | - | - | -
Lung_r0840 | Lung_r5p [cytosol] ⇌ Lung_r5p [endoplasmic reticulum] | several | - | - | -
Lung_r0841 | Lung_ru5p_D [cytosol] ⇌ Lung_ru5p_D [endoplasmic reticulum] | several | - | - | -
Lung_r0944 | Lung_spmd [cytosol] ⇌ Lung_spmd [extracellular space] | several | - | - | -
Lung_r0954 | Lung_mev_R [cytosol] ⇌ Lung_mev_R [compartment x] | several | - | SLC16A1 | -
Lung_r0990 | Lung_cholcoa [compartment x] ⇌ Lung_cholcoa [cytosol] | several | - | - | -
Lung_r1019 | Lung_dcholcoa [compartment x] ⇌ Lung_dcholcoa [cytosol] | several | - | - | -
Lung_r1020 | Lung_xol7ah3 [mitochondrion] ⇌ Lung_xol7ah3 [cytosol] | several | - | - | -
Lung_r1051 | Lung_chsterol [compartment l] ⇌ Lung_chsterol [endoplasmic reticulum] | several | - | - | -
Lung_r1117 | Lung_dtmp [cytosol] ⇌ Lung_dtmp [mitochondrion] | several | - | - | -
Lung_r1150 | Lung_pi [compartment l] → Lung_pi [cytosol] | several | - | - | -
Lung_r1429 | Lung_glyc3p [cytosol] ⇌ Lung_glyc3p [compartment x] | several | - | - | -
Lung_r2472 | Lung_pi [mitochondrion] + Lung_glyc3p [cytosol] → Lung_pi [cytosol] + Lung_glyc3p [mitochondrion] | several | - | SLC37A1 | -
Lung_2MB2COAc | Lung_2mb2coa [mitochondrion] ⇌ Lung_2mb2coa [cytosol] | several | - | DBI | -
Lung_3HBCOARc | Lung_3hbcoa_R [mitochondrion] ⇌ Lung_3hbcoa_R [cytosol] | several | - | DBI | -
Lung_ADPACtx | Lung_adpac [compartment x] ⇌ Lung_adpac [cytosol] | several | - | - | -
Lung_BCRNe | Lung_3bcrn [cytosol] → Lung_3bcrn [extracellular space] | several | - | - | -
Lung_C10CRNe | Lung_c10crn [cytosol] → Lung_c10crn [extracellular space] | several | - | - | -
Lung_C10DCCACT | Lung_c10dc [compartment x] ⇌ Lung_c10dc [cytosol] | several | - | SLC25A20 | -
Lung_C10DCe | Lung_c10dc [cytosol] → Lung_c10dc [extracellular space] | several | - | - | -
Lung_C12DCTD | Lung_dodecanac [compartment x] ⇌ Lung_dodecanac [cytosol] | several | - | - | -
Lung_C141ACBP | Lung_3tetd7ecoa [mitochondrion] ⇌ Lung_3tetd7ecoa [cytosol] | several | - | DBI | -
Lung_C141OHe | Lung_3tetd7ecoacrn [cytosol] → Lung_3tetd7ecoacrn [extracellular space] | several | - | - | -
Lung_C142ACBP | Lung_3ttetddcoa [mitochondrion] ⇌ Lung_3ttetddcoa [cytosol] | several | - | DBI | -
Lung_C142OHe | Lung_3ttetddcoacrn [cytosol] → Lung_3ttetddcoacrn [extracellular space] | several | - | - | -
Lung_C162ACBP | Lung_3thexddcoa [mitochondrion] ⇌ Lung_3thexddcoa [cytosol] | several | - | DBI | -
Lung_C162OHe | Lung_3thexddcoacrn [cytosol] → Lung_3thexddcoacrn [extracellular space] | several | - | - | -
Lung_C16DCe | Lung_c16dc [cytosol] → Lung_c16dc [extracellular space] | several | - | - | -
Lung_C3DCe | Lung_c3dc [cytosol] → Lung_c3dc [extracellular space] | several | - | - | -
Lung_C4DCCACT | Lung_c4dc [compartment x] ⇌ Lung_c4dc [cytosol] | several | - | SLC25A20 | -
Lung_C4DCe | Lung_c4dc [cytosol] → Lung_c4dc [extracellular space] | several | - | - | -
Lung_C4tcx | Lung_c4crn [compartment x] ⇌ Lung_c4crn [cytosol] | several | - | SLC25A20 | -
Lung_C4tmc | Lung_c4crn [cytosol] ⇌ Lung_c4crn [mitochondrion] | several | - | SLC25A20 | -
Lung_C5DCe | Lung_c5dc [cytosol] → Lung_c5dc [extracellular space] | several | - | - | -
Lung_C6CRNtcx | Lung_c6crn [compartment x] ⇌ Lung_c6crn [cytosol] | several | - | SLC25A20 | -
Lung_C6CRNe | Lung_c6crn [cytosol] → Lung_c6crn [extracellular space] | several | - | - | -
Lung_C6DCCACT | Lung_c6dc [compartment x] ⇌ Lung_c6dc [cytosol] | several | - | SLC25A20 | -
Lung_DDCRNe | Lung_3ddcrn [cytosol] → Lung_3ddcrn [extracellular space] | several | - | - | -
Lung_DDECCRNe | Lung_ddeccrn [cytosol] → Lung_ddeccrn [extracellular space] | several | - | - | -
Lung_DECCRNe | Lung_3deccrn [cytosol] → Lung_3deccrn [extracellular space] | several | - | - | -
Lung_FAOXC12DCTc | Lung_c12dc [compartment x] ⇌ Lung_c12dc [cytosol] | several | - | SLC25A20 | -
Lung_GLUTCOAACBP | Lung_glutcoa [mitochondrion] ⇌ Lung_glutcoa [cytosol] | several | - | DBI | -
Lung_HDCACBP | Lung_3hdcoa [mitochondrion] ⇌ Lung_3hdcoa [cytosol] | several | - | DBI | -
Lung_HDDACBP | Lung_3hddcoa [mitochondrion] ⇌ Lung_3hddcoa [cytosol] | several | - | DBI | -
Lung_HDECAACBP | Lung_3hexdcoa [mitochondrion] ⇌ Lung_3hexdcoa [cytosol] | several | - | DBI | -
Lung_HDECEACBP | Lung_3hdeccoa [mitochondrion] ⇌ Lung_3hdeccoa [cytosol] | several | - | DBI | -
Lung_HEDCECRNe | Lung_3hdececrn [cytosol] → Lung_3hdececrn [extracellular space] | several | - | - | -
Lung_HEXDCRNe | Lung_3hexdcrn [cytosol] → Lung_3hexdcrn [extracellular space] | several | - | - | -
Lung_HEXDIACtr | Lung_hexdiac [cytosol] ⇌ Lung_hexdiac [endoplasmic reticulum] | several | - | - | -
Lung_HEXDICOAACBP | Lung_hexdicoa [endoplasmic reticulum] ⇌ Lung_hexdicoa [cytosol] | several | - | DBI | -
Lung_HEXDICOAACBPx | Lung_hexdicoa [endoplasmic reticulum] → Lung_hexdicoa [compartment x] | several | - | DBI | -
Lung_HIVCACBP | Lung_3ivcoa [mitochondrion] ⇌ Lung_3ivcoa [cytosol] | several | - | DBI | -
Lung_HIVCRNe | Lung_3ivcrn [cytosol] → Lung_3ivcrn [extracellular space] | several | - | - | -
Lung_HOCDACBP | Lung_3hodcoa [mitochondrion] ⇌ Lung_3hodcoa [cytosol] | several | - | DBI | -
Lung_HOCTDEC2CRNe | Lung_3octdec2crn [cytosol] → Lung_3octdec2crn [extracellular space] | several | - | - | -
Lung_HOCTDECCRNe | Lung_3octdeccrn [cytosol] → Lung_3octdeccrn [extracellular space] | several | - | - | -
Lung_HTDCACBP | Lung_3htdcoa [mitochondrion] ⇌ Lung_3htdcoa [cytosol] | several | - | DBI | -
Lung_HTDCRNe | Lung_3tdcrn [cytosol] → Lung_3tdcrn [extracellular space] | several | - | - | -
Lung_IVCOAACBP | Lung_ivcoa [mitochondrion] → Lung_ivcoa [cytosol] | several | - | DBI | -
Lung_IVCRNe | Lung_ivcrn [cytosol] → Lung_ivcrn [extracellular space] | several | - | - | -
Lung_OCD11CRNCACT | Lung_ocdececrn [cytosol] ⇌ Lung_ocdececrn [mitochondrion] | several | - | SLC25A20 | -
Lung_OCTDEC2ACBP | Lung_3ocddcoa [mitochondrion] ⇌ Lung_3ocddcoa [cytosol] | several | - | DBI | -
Lung_SEBACIDtx | Lung_sebacid [compartment x] ⇌ Lung_sebacid [cytosol] | several | - | - | -
Lung_SUBEACtx | Lung_subeac [compartment x] ⇌ Lung_subeac [cytosol] | several | - | - | -
Lung_SUBERCACT | Lung_c8dc [compartment x] ⇌ Lung_c8dc [cytosol] | several | - | SLC25A20 | -
Lung_TIGCRNe | Lung_c51crn [cytosol] → Lung_c51crn [extracellular space] | several | - | - | -
Lung_Coqe | Lung_q10 [extracellular space] ⇌ Lung_q10 [cytosol] | several | - | - | -
Lung_DATPtm | Lung_datp [cytosol] → Lung_datp [mitochondrion] | several | - | - | -
Lung_DGTPtm | Lung_dgtp [cytosol] → Lung_dgtp [mitochondrion] | several | - | - | -
Lung_DHAPtc | Lung_dhap [mitochondrion] → Lung_dhap [cytosol] | several | - | - | -
Lung_LACLt | Lung_lac_L [compartment x] → Lung_lac_L [cytosol] | several | - | - | -
Lung_PTCRTD | Lung_ptrc [extracellular space] ⇌ Lung_ptrc [cytosol] | several | - | - | -
Lung_AICARte | Lung_aicar [extracellular space] ⇌ Lung_aicar [cytosol] | several | - | - | -
Lung_CBASPte | Lung_cbasp [extracellular space] ⇌ Lung_cbasp [cytosol] | several | - | - | -
Lung_IDOURte | Lung_idour [extracellular space] ⇌ Lung_idour [cytosol] | several | - | - | -
Lung_CHOLPtr | Lung_cholp [extracellular space] ⇌ Lung_cholp [cytosol] | several | - | - | -
Lung_CHOLPtg | Lung_cholp [cytosol] ⇌ Lung_cholp [Golgi apparatus] | several | - | - | -
Lung_CHOLPtl | Lung_cholp [cytosol] ⇌ Lung_cholp [compartment l] | several | - | - | -
Lung_FUMtr | Lung_fum [extracellular space] ⇌ Lung_fum [cytosol] | several | - | - | -
Lung_G3PCtr | Lung_g3pc [extracellular space] ⇌ Lung_g3pc [cytosol] | several | - | - | -
Lung_GLCURtr | Lung_glcur [extracellular space] ⇌ Lung_glcur [cytosol] | several | - | - | -
Lung_UDPGLCURtr | Lung_udpglcur [extracellular space] ⇌ Lung_udpglcur [cytosol] | several | - | - | -

Subsystem: Transport